One subsystem of iJM658 (Fxe/biomodels), a genome-scale metabolic model of an organism or community that the file does not name: 18 reactions and 11 genes.

1. GTP cyclohydrolase I
   H2O + GTP + H -> FPYNTP  (cytosol)
   Genes: CgS9114_00785

2. GTP cyclohydrolase I
   H2O + FPYNTP -> FOR + 2 H + DIANTP  (cytosol)
   Genes: CgS9114_00785

3. GTP cyclohydrolase I
   DIANTP -> DIATRPAO  (cytosol)
   Genes: CgS9114_00785

4. GTP cyclohydrolase I
   DIATRPAO -> AHDT + H2O  (cytosol)
   Genes: CgS9114_00785

5. 2-amino-4-hydroxy-6-(erythro-1,2,3-trihydroxypropyl) dihydropteridine triphosphate lyase
   AHDT -> PYRTETR + PPPI  (cytosol)
   Genes: CgS9114_10147

6. alkaline phosphatase D (phoD)
   AHDT + 3 H2O -> DHP + 3 PI + 2 H  (cytosol)
   Genes: CgS9114_08406 and CgS9114_10332

7. dihydroneopterin aldolase
   DHP -> GLAL + AHHMP  (cytosol)
   Genes: CgS9114_00795

8. ATP:2-amino-4-hydroxy-6-hydroxymethyl-7,8-dihydropteridine
   ATP + AHHMP -> AHHMD + AMP + H  (cytosol)
   Genes: CgS9114_00800

9. dihydropteroate synthase
   AHHMD + PABA -> DHPT + PPi  (cytosol)
   Genes: CgS9114_00790

10. dihydrofolate synthase / folylpolyglutamate synthase
   GLU + DHPT + ATP -> PI + H + DHF + ADP  (cytosol)
   Genes: CgS9114_08926

11. dihydrofolate reductase
   NADP + DHF <-> H + NADPH + FOL  (cytosol)
   Genes: CgS9114_13760

12. dihydrofolate reductase
   DHF + H + NADPH -> THF + NADP  (cytosol)
   Genes: CgS9114_13760

13. folylpolyglutamate synthase (folC)
   GLU + THF + 2 H + ATP -> PI + ADP + THFGLU  (cytosol)
   Genes: CgS9114_08926

14. 2-Amino-4-hydroxy-6-hydroxymethyl-7,8-dihydropteridine:4-|E2.5.1.15, folP; dihydropteroate synthase
   AHHMP + PABA -> DHPT + H2O  (cytosol)
   Genes: CgS9114_00790

15. alkaline phosphatase D
   H2O + T3P2 -> GLYN + PI  (cytosol)
   Genes: CgS9114_08406 and CgS9114_10332

16. para-aminobenzoate synthetase
   CHOR + GLN -> GLU + ADCHOR  (cytosol)
   Genes: CgS9114_09778

17. 4-amino-4-deoxychorismate pyruvate-lyase
   ADCHOR -> PYR + H + PABA  (cytosol)
   Genes: CgS9114_14989

18. 10-Formyltetrahydrofolate:L-glutamate ligase (ADP-forming)
   GLU + FTHF + ATP -> PI + H + ADP + 10FTLGLU  (cytosol)
   Genes: CgS9114_08926 and CgS9114_08926

Subsystem: Folate biosynthesis